# Cardiolipin Biosynthesis CL(20:4(5Z,8Z,11Z,14Z)/22:5(7Z,10Z,13Z,16Z,19Z)/20:5(5Z,8Z,11Z,14Z,17Z)/18:2(9Z,12Z)) (SMP0254970, PW256740)

Organism: Homo sapiens
Category: Metabolite Pathway / Metabolic

## Description
Cardiolipin (CL) is an important component of the inner mitochondrial membrane where it constitutes about 20% of the total lipid composition. It is essential for the optimal function of numerous enzymes that are involved in mitochondrial energy metabolism (Wikipedia). Cardiolipin biosynthesis occurs mainly in the mitochondria, but there also exists an alternative synthesis route for CDP-diacylglycerol that takes place in the endoplasmic reticulum. This second route may supplement this pathway. All membrane-localized enzymes are coloured dark green in the image. First, dihydroxyacetone phosphate (or glycerone phosphate) from glycolysis is used by the cytosolic enzyme glycerol-3-phosphate dehydrogenase [NAD(+)] to synthesize sn-glycerol 3-phosphate. Second, the mitochondrial outer membrane enzyme glycerol-3-phosphate acyltransferase esterifies an acyl-group to the sn-1 position of sn-glycerol 3-phosphate to form 1-acyl-sn-glycerol 3-phosphate (lysophosphatidic acid or LPA). Third, the enzyme 1-acyl-sn-glycerol-3-phosphate acyltransferase converts LPA into phosphatidic acid (PA or 1,2-diacyl-sn-glycerol 3-phosphate) by esterifying an acyl-group to the sn-2 position of the glycerol backbone. PA is then transferred to the inner mitochondrial membrane to continue cardiolipin synthesis. Fourth, magnesium-dependent phosphatidate cytidylyltransferase catalyzes the conversion of PA into CDP-diacylglycerol. Fifth, CDP-diacylglycerol--glycerol-3-phosphate 3-phosphatidyltransferase synthesizes phosphatidylglycerophosphate (PGP). Sixth, phosphatidylglycerophosphatase and protein-tyrosine phosphatase dephosphorylates PGP to form phosphatidylglycerol (PG). Last, cardiolipin synthase catalyzes the synthesis of cardiolipin by transferring a phosphatidyl group from a second CDP-diacylglycerol to PG. It requires a divalent metal cation cofactor.

## Reactions among these elements
1. Dihydroxyacetone phosphate + NADH => Glycerol 3-phosphate + NAD; enzyme: Glycerol-3-phosphate dehydrogenase [NAD(+)], cytoplasmic (GPD1)
2. Arachidonyl-CoA + Glycerol 3-phosphate => Coenzyme A + LysoPA(20:4(5Z,8Z,11Z,14Z)/0:0); enzyme: Glycerol-3-phosphate acyltransferase (GPAM)
3. LysoPA(20:4(5Z,8Z,11Z,14Z)/0:0) + Clupanodonoyl-CoA => PA(20:4(5Z,8Z,11Z,14Z)/22:5(7Z,10Z,13Z,16Z,19Z)) + Coenzyme A; enzyme: 1-Acyl-sn-glycerol-3-phosphate acyltransferase epsilon (AGPAT5)
4. Cytidine triphosphate + PA(20:4(5Z,8Z,11Z,14Z)/22:5(7Z,10Z,13Z,16Z,19Z)) => Pyrophosphate + CDP-DG(20:4(5Z,8Z,11Z,14Z)/22:5(7Z,10Z,13Z,16Z,19Z)); enzyme: Phosphatidate cytidylyltransferase 2 (CDS2)
5. CDP-DG(20:4(5Z,8Z,11Z,14Z)/22:5(7Z,10Z,13Z,16Z,19Z)) + Glycerol 3-phosphate => PGP(20:4(5Z,8Z,11Z,14Z)/22:5(7Z,10Z,13Z,16Z,19Z)) + Cytidine monophosphate; enzyme: CDP-diacylglycerol--glycerol-3-phosphate 3-phosphatidyltransferase, mitochondrial (PGS1)

## Proteins
Glycerol-3-phosphate dehydrogenase [NAD(+)], cytoplasmic (GPD1, P21695); 1-Acyl-sn-glycerol-3-phosphate acyltransferase epsilon (AGPAT5, Q9NUQ2); Phosphatidate cytidylyltransferase 2 (CDS2, O95674); CDP-diacylglycerol--glycerol-3-phosphate 3-phosphatidyltransferase, mitochondrial (PGS1, Q32NB8); Phosphatidylglycerophosphatase and protein-tyrosine phosphatase 1 (PTPMT1, Q8WUK0); Cardiolipin synthase (CRLS1, Q9UJA2); Glycerol-3-phosphate acyltransferase

## Genes in the diagram
GPAM

## Metabolites
Arachidonyl-CoA; CDP-DG(20:4(5Z,8Z,11Z,14Z)/22:5(7Z,10Z,13Z,16Z,19Z)); Clupanodonoyl-CoA; Coenzyme A; Cytidine monophosphate; Cytidine triphosphate; Dihydroxyacetone phosphate; Glycerol 3-phosphate; Hydrogen Ion; LysoPA(20:4(5Z,8Z,11Z,14Z)/0:0); NAD; NADH; PA(20:4(5Z,8Z,11Z,14Z)/22:5(7Z,10Z,13Z,16Z,19Z)); PG(16:0/16:0); PGP(20:4(5Z,8Z,11Z,14Z)/22:5(7Z,10Z,13Z,16Z,19Z)); Phosphate; Pyrophosphate; Water

## References
PMID 16678169, PMID 21173190, PMID 22409430, PMID 18238778, PMID 24549054, PMID 7772607, PMID 14702039, PMID 17974005